Pyrimidine catabolism in Enterococcus faecalis B2207
Subsystem of AGORA2 Enterococcus faecalis B2207, a genome-scale metabolic model of Enterococcus faecalis B2207, version 2.01. It holds 16 reactions and 12 genes.

1. Cytosine Deaminase (CSND), EC 3.5.4.1
   cytosine + H2O + H+ → Ammonium + uracil  (cytosol)
   Genes: S9Q_RS04850 or S9Q_RS08155 or S9Q_RS08160 or S9Q_RS04895

2. Pyrimidine-Nucleoside Phosphorylase (Uracil) (PYNP2r), EC 2.4.2.2, 2.4.2.3
   phosphate + Uridine ⇌ alpha-D-Ribose 1-phosphate + uracil  (cytosol)
   Genes: S9Q_RS04155

3. pyrimidine nucleoside phosphorylase cytosine (PYNP1r), EC 2.4.2.2
   cytosine + alpha-D-Ribose 1-phosphate ⇌ Cytidine + phosphate  (cytosol)
   Genes: S9Q_RS04155

4. Cytidine Deaminase (CYTD), EC 3.5.4.5
   Cytidine + H2O + H+ → Ammonium + Uridine  (cytosol)
   Genes: S9Q_RS04165

5. DCMP Deaminase (DCMPDA), EC 3.5.4.12
   dCMP + H2O + H+ ⇌ dUMP + Ammonium  (cytosol)
   Genes: S9Q_RS13285

6. 5-Nucleotidase (dUMP) (NTD1), EC 3.1.3.5, 3.1.3.89
   dUMP + H2O → Deoxyuridine + phosphate  (cytosol)
   Genes: S9Q_RS03860

7. NAD dependent dihydoorotic acid dehydrogenase (DHORDnad)
   (S)-dihydroorotate + NAD+ → H+ + NADH + Orotate  (cytosol)
   Genes: 1157354.3.1525_11.peg or 1157354.3.1526_10.peg

8. Dihydropyrimidinase (5, 6-Dihydrouracil) (DHPM1), EC 3.5.2.2
   5,6-dihydrouracil + H2O → N-carbamoyl-beta-alaninate + H+  (cytosol)
   Genes: S9Q_RS13760

9. Dihydropyrimidinase (Dihydrothymine) (DHPM2), EC 3.5.2.2
   5,6-dihydrothymine + H2O → 3-Ureidoisobutyrate + H+  (cytosol)
   Genes: S9Q_RS13760

10. DUTP Diphosphatase (DUTPDP), EC 3.6.1.-, 3.6.1.23, 3.6.1.9
   dUTP + H2O → dUMP + H+ + Diphosphate  (cytosol)
   Genes: S9Q_RS03770

11. 5-Methylcytosine aminohydrolase (MCSNAH1r), EC 3.5.4.1
   5-Methylcytosine + H2O + H+ → Ammonium + Thymine  (cytosol)
   Genes: S9Q_RS08160 or S9Q_RS04895 or S9Q_RS04850 or S9Q_RS08155

12. 5-Nucleotidase (UMP) (NTD2), EC 3.1.3.5
   H2O + UMP → phosphate + Uridine  (cytosol)
   Genes: S9Q_RS03860

13. 5-Nucleotidase (dCMP) (NTD3), EC 3.1.3.5, 3.1.3.89
   dCMP + H2O → Deoxycytidine + phosphate  (cytosol)
   Genes: S9Q_RS03860

14. Deoxycytidine Deaminase (DCYTD), EC 3.5.4.5
   Deoxycytidine + H2O + H+ → Deoxyuridine + Ammonium  (cytosol)
   Genes: S9Q_RS04165

15. 5-Nucleotidase (CMP) (NTD4), EC 3.1.3.5, 3.1.3.91
   CMP + H2O → Cytidine + phosphate  (cytosol)
   Genes: S9Q_RS03860

16. 5-Nucleotidase (dTMP) (NTD5), EC 3.1.3.35, 3.1.3.5, 3.1.3.89
   dTMP + H2O → phosphate + Thymidine  (cytosol)
   Genes: S9Q_RS03860

Genes: S9Q_RS04850, S9Q_RS08155, S9Q_RS08160, S9Q_RS04895, S9Q_RS04165, S9Q_RS13285, 1157354.3.1525_11.peg, 1157354.3.1526_10.peg, S9Q_RS13760, S9Q_RS03770, S9Q_RS03860, S9Q_RS04155